Y5 (cnapy-org/metabolic-pathway-maps): genome-scale metabolic model of an organism or community that the file does not name
File Y5.xml in the GitHub repository cnapy-org/metabolic-pathway-maps.
Model "yeast_5_01_model_xml" (Y5) generated with CBMPy (0.7.3.377) on Tue, 31 May 2016 14:29:35.

The model has 2110 reactions, 1655 metabolites and 0 genes. Metabolites by compartment: cytoplasm 602, mitochondrion 312, endoplasmic reticulum 207, extracellular 170, lipid particle 94, peroxisome 75, Golgi 65, nucleus 49, cell envelope 46, vacuole 34, vacuolar membrane 1.
The model file names no subsystems; reactions are grouped by the subsystem or pathway that their identifiers have in BiGG, VMH, KEGG or MetaCyc, so a group may be only a fragment of its pathway.

Subsystems (reactions, genes):
- Reactions with no subsystem: 1335, 0
- Transport: 560, 0
- Exchange and demand reactions: 171, 0
- nucleotide reactions: 44, 0

Biomass reaction biomass pseudoreaction [iMM904c]: 1.13 (1->3)-beta-D-glucan + 5.3e-05 1-phosphatidyl-1D-myo-inositol + 1e-06 3',5'-cyclic AMP + 0.046 AMP + 59.3 ATP + 1e-06 chitin + 0.0447 CMP + 1e-06 coenzyme A + 0.0036 dAMP + 0.0024 dCMP + 0.0024 dGMP + 0.0036 dTMP + 0.0007 ergosterol + 1e-06 FAD + 1e-06 ferroheme b + 1e-06 glutathione + 0.519 glycogen + 0.046 GMP + 59.3 H2O + 0.459 L-alanine + 0.161 L-arginine + 0.102 L-asparagine + 0.298 L-aspartate + 0.0066 L-cysteine + 0.302 L-glutamate + 0.105 L-glutamine + 0.29 L-glycine + 0.0663 L-histidine + 0.193 L-isoleucine + 0.296 L-leucine + 0.286 L-lysine + 0.0507 L-methionine + 0.134 L-phenylalanine + 0.165 L-proline + 0.185 L-serine + 0.191 L-threonine + 0.0284 L-tryptophan + 0.102 L-tyrosine + 0.265 L-valine + 0.808 mannan + 1e-06 NAD + 6e-06 phosphatidate + 1.7e-05 phosphatidyl-L-serine + 6e-05 phosphatidylcholine + 4.5e-05 phosphatidylethanolamine + 0.00099 riboflavin + 0.02 sulphate + 1e-06 THF + 0.0234 trehalose + 6.6e-05 triglyceride + 1e-06 TTP + 1e-06 ubiquinone-6 + 0.0599 UMP + 0.0015 zymosterol => 59.3 ADP + biomass + 58.7 H+ + 59.3 phosphate

Biomass reaction biomass pseudoreaction: 1.14 (1->3)-beta-D-glucan + 0.051 AMP + 59.3 ATP + 0.05 CMP + 0.00359 dAMP + 0.00243 dCMP + 0.00243 dGMP + 0.00359 dTMP + 0.519 glycogen + 0.051 GMP + 59.3 H2O + 0.357 L-alanine + 0.136 L-arginine + 0.172 L-asparagine + 0.172 L-aspartate + 0.0429 L-cysteine + 0.268 L-glutamate + 0.268 L-glutamine + 0.325 L-glycine + 0.075 L-histidine + 0.172 L-isoleucine + 0.25 L-leucine + 0.239 L-lysine + 0.05 L-methionine + 0.114 L-phenylalanine + 0.129 L-proline + 0.254 L-serine + 0.197 L-threonine + 0.028 L-tryptophan + 0.0965 L-tyrosine + 0.257 L-valine + lipid + 0.821 mannan + 0.0009 riboflavin + 0.02 sulphate + 0.0234 trehalose + 0.067 UMP => 59.3 ADP + biomass + 58.7 H+ + 59.3 phosphate